Nitrotoluene degradation in Mycolicibacterium iranicum
Subsystem of 912594.4 (emmamglass/ProbioticsAndWomensHealth), a genome-scale metabolic model of Mycolicibacterium iranicum. It holds 4 reactions and 2 genes.
The model file names no subsystems; reactions are grouped by the subsystem or pathway that their identifiers have in BiGG, VMH, KEGG or MetaCyc, so a group may be only a fragment of its pathway.
The model names genes by KEGG entries, such as mauu:NCTC10437_00240. These are probably homologs, not this organism's own genes.

reaction | equation | compartment | EC | gene rule | PMID
rxn07826_c: acetyl-CoA:2,4-diamino-6-nitrotoluene N-acetyltransferase | 2,4-Diamino-6-nitrotoluene + Acetyl-CoA => 4-Acetamido-2-amino-6-nitrotoluene + CoA | cytosol | 2.3.1.5 | mauu:NCTC10437_00240 | -
rxn07804_c: rxn07804 | Trinitrotoluene + 2 NADPH + 2 H+ <=> 4-Hydroxylamino-2,6-dinitrotoluene + H2O + 2 NADP | cytosol | 1.-.-.- | msp:Mspyr1_10710 | -
rxn07807_c: rxn07807 | 2 NADH + 2 H+ + Trinitrotoluene <=> H2O + 2 NAD + 4-Hydroxylamino-2,6-dinitrotoluene | cytosol | 1.-.-.- | msp:Mspyr1_10710 | -
rxn07832_c: rxn07832 | 2 NADH + 2 H+ + Trinitrotoluene <=> 2-Hydroxylamino-4,6-dinitrotoluene + H2O + 2 NAD | cytosol | 1.-.-.- | msp:Mspyr1_10710 | -